TBhypo680Balanced (celawson87/reverseEcology): Coenzyme B12 biosynthesis
Organism: an organism or community that the file does not name
3 reactions and 1 gene.

1. Vitamin ABC transport
   ATP [cytoplasm] + H2O [cytoplasm] + Vitamin B12 [extracellular] => ADP [cytoplasm] + H+ [cytoplasm] + Phosphate [cytoplasm] + Vitamin B12 [cytoplasm]
   Genes: unknown genes and kb|g.234918.CDS.638

2. Cob(1)alamin transport via ABC system, EC 3.6.3.33
   ATP [cytoplasm] + H2O [cytoplasm] + Cbl [extracellular] => ADP [cytoplasm] + H+ [cytoplasm] + Phosphate [cytoplasm] + Cbl [cytoplasm]
   Genes: unknown genes and kb|g.234918.CDS.638

3. Cobalamin uptake in via ABC transport, EC 3.6.3.33
   ATP [cytoplasm] + H2O [cytoplasm] + Vitamin B12r [extracellular] => ADP [cytoplasm] + H+ [cytoplasm] + Phosphate [cytoplasm] + Vitamin B12r [cytoplasm]
   Genes: unknown genes and kb|g.234918.CDS.638